Shigella dysenteriae M131649 (ModelSEED/ProjectNotebooks): Folate biosynthesis
Organism: Shigella dysenteriae M131649
13 reactions and 12 genes.
The model file names no subsystems; reactions are grouped by the subsystem or pathway that their identifiers have in BiGG, VMH, KEGG or MetaCyc, so a group may be only a fragment of its pathway.

1. GTP 7,8-8,9-dihydrolase, EC 3.5.4.16
   GTP + H2O -> Formamidopyrimidine nucleoside triphosphate  (cytosol)
   Genes: peg_2656

2. Formamidopyrimidine nucleoside triphosphate 7,8-8,9-dihydrolase, EC 3.5.4.16
   H2O + Formamidopyrimidine nucleoside triphosphate <-> H+ + Formate + 2,5-Diaminopyrimidine nucleoside triphosphate  (cytosol)
   Genes: peg_2656

3. GTP 7,8-8,9-dihydrolase, EC 3.5.4.16
   2,5-Diaminopyrimidine nucleoside triphosphate <-> 2,5-Diamino-6-(5'-triphosphoryl-3',4'-trihydroxy-2'-oxopentyl)- amino-4-oxopyrimidine  (cytosol)
   Genes: peg_2656

4. 2-Amino-4-hydroxy-6-(erythro-1,2,3-trihydroxypropyl), EC 3.5.4.16
   2,5-Diamino-6-(5'-triphosphoryl-3',4'-trihydroxy-2'-oxopentyl)- amino-4-oxopyrimidine -> 7,8-Dihydroneopterin 3'-triphosphate + H2O  (cytosol)
   Genes: peg_2656

5. 2-Amino-4-hydroxy-6-(erythro-1,2,3-trihydroxypropyl), EC 3.1.3.1
   7,8-Dihydroneopterin 3'-triphosphate + 3 H2O -> 3 H+ + 3 Phosphate + Dihydroneopterin  (cytosol)
   Genes: peg_5915 or peg_853

6. 2-Amino-4-hydroxy-6-(D-erythro-1,2,3-trihydroxypropyl)-7,8-, EC 4.1.2.25
   Dihydroneopterin <-> 6-hydroxymethyl dihydropterin + Glycolaldehyde  (cytosol)
   Genes: peg_4269

7. ATP:2-amino-4-hydroxy-6-hydroxymethyl-7,8-dihydropteridine, EC 2.7.6.3
   ATP + 6-hydroxymethyl dihydropterin <-> 2-Amino-4-hydroxy-6-hydroxymethyl-7-8-dihydropteridinediphosphate + AMP  (cytosol)
   Genes: peg_280

8. 2-Amino-4-hydroxy-6-hydroxymethyl-7,8-dihydropteridine-, EC 2.5.1.15
   2-Amino-4-hydroxy-6-hydroxymethyl-7-8-dihydropteridinediphosphate + ABEE -> PPi + Dihydropteroate  (cytosol)
   Genes: peg_1635 or peg_1457

9. 7,8-dihydropteroate:L-glutamate ligase (ADP-forming), EC 6.3.2.12, 6.3.2.17
   ATP + Dihydropteroate + L-Glutamate -> H+ + Dihydrofolate + Phosphate + ADP  (cytosol)
   Genes: peg_475

10. 2-Amino-4-hydroxy-6-hydroxymethyl-7,8-dihydropteridine:4-, EC 2.5.1.15
   6-hydroxymethyl dihydropterin + ABEE <-> H2O + Dihydropteroate  (cytosol)
   Genes: peg_1635 or peg_1457

11. chorismate:L-glutamine aminotransferase, EC 2.6.1.85
   Chorismate + L-Glutamine <-> ADC + L-Glutamate  (cytosol)
   Genes: peg_4334 or peg_4751 or peg_2403

12. Tetrahydrofolate:L-glutamate gamma-ligase (ADP-forming), EC 6.3.2.17
   ATP + Tetrahydrofolate + L-Glutamate -> H+ + THF-L-glutamate + Phosphate + ADP  (cytosol)
   Genes: peg_475

13. 4-amino-4-deoxychorismate pyruvate-lyase, EC 4.1.3.38
   ADC -> H+ + Pyruvate + ABEE  (cytosol)
   Genes: peg_3916

Genes: peg_2656, peg_3916, peg_280, peg_4269, peg_475, peg_4334, peg_4751, peg_2403, peg_1635, peg_1457, peg_5915, peg_853